Inositol phosphate metabolism in an organism or community that the file does not name
Subsystem of SRR9205753.asm1 (Gibbons-Lab/2021_microbiome_course_data), a genome-scale metabolic model of an organism or community that the file does not name. It holds 3 reactions and 3 genes.
The model file names no subsystems; reactions are grouped by the subsystem or pathway that their identifiers have in BiGG, VMH, KEGG or MetaCyc, so a group may be only a fragment of its pathway.

- D-Glucose 6-phosphate → 1D-myo-Inositol 1-phosphate in the cytosol. Myo Inositol 1 phosphate synthase (EC 5.5.1.4), encoded by k141_13_13 or k141_7_21.
- D-Glucose 6-phosphate ⇌ 1D-myo-Inositol 3-phosphate in the cytosol. 1D-myo-inositol-3-phosphate lyase (isomerizing) (EC 5.5.1.4), encoded by k141_7_21.
- H2O + 1D-myo-Inositol 3-phosphate → Myo-Inositol + Phosphate in the cytosol. 1D-myo-Inositol 3-phosphate phosphohydrolase (EC 3.1.3.25), encoded by k141_63_300.

Genes: k141_13_13, k141_7_21, k141_63_300